# Glyoxylate and dicarboxylate metabolism - Azoarcus sp. DN11
KEGG pathway azd00630
Organism: Azoarcus sp. DN11 (Prokaryotes > Bacteria > Betaproteobacteria > Azoarcus)
The steps and any description are KEGG's general ones. This genome's genes are matched to them by orthology.
Class: Metabolism > Carbohydrate metabolism

## Glyoxylate cycle (module M00012, complete in this genome)
1. Acetyl-CoA + Oxaloacetate <=> Citrate. Citrate + CoA <=> Acetyl-CoA + H2O + Oxaloacetate (R00351, EC 2.3.3.1). Catalysed by citrate synthase: gltA (CDA09_13195).
2. Citrate <=> cis-Aconitate. Citrate <=> cis-Aconitate + H2O (R01325, EC 4.2.1.3). Catalysed by aconitate hydratase 2 / 2-methylisocitrate dehydratase: CDA09_15870; aconitate hydratase A / 2-methylisocitrate dehydratase: acnA (CDA09_15875).
3. cis-Aconitate <=> Isocitrate. Isocitrate <=> cis-Aconitate + H2O (R01900, EC 4.2.1.3). Catalysed by aconitate hydratase 2 / 2-methylisocitrate dehydratase: CDA09_15870; aconitate hydratase A / 2-methylisocitrate dehydratase: acnA.
4. Isocitrate => Glyoxylate. Isocitrate <=> Succinate + Glyoxylate (R00479, EC 4.1.3.1). Catalysed by isocitrate/methylisocitrate lyase: CDA09_03405.
5. Acetyl-CoA + Glyoxylate <=> (S)-Malate. (S)-Malate + CoA <=> Acetyl-CoA + H2O + Glyoxylate (R00472, EC 2.3.3.9). Catalysed by malate synthase: CDA09_03535.
6. (S)-Malate <=> Oxaloacetate. (S)-Malate + NAD+ <=> Oxaloacetate + NADH + H+ (R00342, EC 1.1.1.37). Catalysed by malate dehydrogenase: CDA09_13230.

## Propanoyl-CoA metabolism, propanoyl-CoA => succinyl-CoA (module M00741, partly present)
1. Propanoyl-CoA => (S)-Methylmalonyl-CoA. ATP + Propanoyl-CoA + HCO3- <=> ADP + Orthophosphate + (S)-Methylmalonyl-CoA (R01859, EC 6.4.1.3). Catalysed by propionyl-CoA carboxylase alpha subunit: accC (CDA09_19905); propionyl-CoA carboxylase beta subunit: CDA09_19910.
2. (S)-Methylmalonyl-CoA => (R)-Methylmalonyl-CoA. Reaction R02765. No gene is listed for this step.
3. (R)-Methylmalonyl-CoA <=> Succinyl-CoA (R00833, EC 5.4.99.2). Catalysed by methylmalonyl-CoA mutase: CDA09_19920.

## Further reactions
* Acetyl-CoA => Acetoacetyl-CoA. 2 Acetyl-CoA <=> CoA + Acetoacetyl-CoA (R00238, EC 2.3.1.9). Catalysed by acetyl-CoA C-acetyltransferase: CDA09_14715, CDA09_09485, CDA09_09525, CDA09_15955, CDA09_09660, CDA09_09265, CDA09_21800, CDA09_20535, CDA09_16970, CDA09_17045, CDA09_02265.
* Acetoacetyl-CoA => (R)-3-Hydroxybutanoyl-CoA. (R)-3-Hydroxybutanoyl-CoA + NADP+ <=> Acetoacetyl-CoA + NADPH + H+ (R01977, EC 1.1.1.36). Catalysed by acetoacetyl-CoA reductase: CDA09_16575, CDA09_16580.
* (R)-3-Hydroxybutanoyl-CoA => Crotonoyl-CoA. (R)-3-Hydroxybutanoyl-CoA <=> Crotonoyl-CoA + H2O (R03027, EC 4.2.1.55). Catalysed by 3-hydroxybutyryl-CoA dehydratase: CDA09_03280.
* D-Ribulose 1,5-bisphosphate => 2-Phosphoglycolate + 3-Phospho-D-glycerate. D-Ribulose 1,5-bisphosphate + Oxygen <=> 3-Phospho-D-glycerate + 2-Phosphoglycolate (R03140, EC 4.1.1.39). Catalysed by ribulose-bisphosphate carboxylase large chain: rbcL (CDA09_11565); ribulose-bisphosphate carboxylase small chain: CDA09_11570.
* 2-Phosphoglycolate => Glycolate. 2-Phosphoglycolate + H2O <=> Glycolate + Orthophosphate (R01334, EC 3.1.3.18). Catalysed by phosphoglycolate phosphatase: CDA09_15325, CDA09_11820, CDA09_17980.
* Glycolate + Oxygen <=> Glyoxylate + Hydrogen peroxide (R00475, EC 1.1.3.15). Catalysed by glycolate dehydrogenase FAD-linked subunit: CDA09_03000; glycolate dehydrogenase FAD-binding subunit: CDA09_03005; glycolate dehydrogenase iron-sulfur subunit: CDA09_03010.
* Glycine => L-Serine. 5,10-Methylenetetrahydrofolate + Glycine + H2O <=> Tetrahydrofolate + L-Serine (R00945, EC 2.1.2.1). Catalysed by glycine hydroxymethyltransferase: glyA (CDA09_05320), glyA (CDA09_11215), glyA (CDA09_03185).
* Glycine => Ammonia. Glycine + Tetrahydrofolate + NAD+ <=> 5,10-Methylenetetrahydrofolate + Ammonia + CO2 + NADH + H+ (R01221, EC 1.4.1.27). Catalysed by glycine cleavage system P protein (glycine dehydrogenase): gcvP (CDA09_14350), gcvP (CDA09_03180); dihydrolipoyl dehydrogenase: lpdA (CDA09_06900), lpdA (CDA09_13180); glycine cleavage system T protein (aminomethyltransferase): gcvT (CDA09_14340), gcvT (CDA09_03200); glycine cleavage system H protein: gcvH (CDA09_14345), gcvH (CDA09_03175).
* Glyoxylate => 2-Hydroxy-3-oxopropanoate. 2 Glyoxylate <=> 2-Hydroxy-3-oxopropanoate + CO2 (R00013, EC 4.1.1.47). Catalysed by tartronate-semialdehyde synthase: gcl (CDA09_06460).
* Formate <=> CO2. Formate + NAD+ <=> H+ + CO2 + NADH (R00519, EC 1.17.1.9). Catalysed by formate dehydrogenase major subunit: CDA09_00345, CDA09_22460; formate dehydrogenase iron-sulfur subunit: CDA09_00350; formate dehydrogenase subunit gamma: CDA09_00360; formate dehydrogenase beta subunit: CDA09_22465.
* Glycolaldehyde <=> Glycolate. Glycolaldehyde + NAD+ + H2O <=> Glycolate + NADH + H+ (R01333, EC 1.2.1.21). Catalysed by lactaldehyde dehydrogenase / glycolaldehyde dehydrogenase: CDA09_04770.
* Glycolate => Glyoxylate. Glycolate + Acceptor <=> Glyoxylate + Reduced acceptor (R00476, EC 1.1.99.14). Catalysed by glycolate dehydrogenase FAD-linked subunit: CDA09_03000; glycolate dehydrogenase FAD-binding subunit: CDA09_03005; glycolate dehydrogenase iron-sulfur subunit: CDA09_03010.
* Hydroxypyruvate <=> 2-Hydroxy-3-oxopropanoate (R01394, EC 5.3.1.22). Catalysed by hydroxypyruvate isomerase: hyi (CDA09_06455).
* D-Glycerate <=> 2-Hydroxy-3-oxopropanoate. D-Glycerate + NAD+ <=> 2-Hydroxy-3-oxopropanoate + NADH + H+ (R01745, EC 1.1.1.60). Catalysed by 2-hydroxy-3-oxopropionate reductase: CDA09_19245, CDA09_06450, CDA09_19240.
* D-Glycerate <=> 2-Hydroxy-3-oxopropanoate. D-Glycerate + NADP+ <=> 2-Hydroxy-3-oxopropanoate + NADPH + H+ (R01747, EC 1.1.1.60). Catalysed by 2-hydroxy-3-oxopropionate reductase: CDA09_19245, CDA09_06450, CDA09_19240.
* D-Glycerate => 2-Phospho-D-glycerate. D-Glycerate + ATP <=> 2-Phospho-D-glycerate + ADP (R08572, EC 2.7.1.165). Catalysed by glycerate 2-kinase: CDA09_06445.
* Acetate => Acetyl-CoA. ATP + Acetate + CoA <=> AMP + Diphosphate + Acetyl-CoA (R00235, EC 6.2.1.1). Catalysed by acetyl-CoA synthetase: CDA09_19330, CDA09_04585, acs (CDA09_08930).
* N-Formylderivatives => Formate. 10-Formyltetrahydrofolate + H2O <=> Formate + Tetrahydrofolate (R00944, EC 3.5.1.10). Catalysed by formyltetrahydrofolate deformylase: purU (CDA09_21245), purU (CDA09_11105), CDA09_03215.

## Modules complete in this genome
* Glyoxylate cycle (M00012)
* Glycine cleavage system (M00621)
